A KEGG organism pathway
Organism: Leptospirillum sp. Group II (Prokaryotes > Bacteria > Nitrospirota > Leptospirillum)
Genes are placed on KEGG's reference pathway by orthology. The organism may not use every step.

Reaction sequence 1:
(1) D-Fructose 6-phosphate + D-Glyceraldehyde 3-phosphate <=> D-Erythrose 4-phosphate + D-Xylulose 5-phosphate (R01067, EC 2.2.1.1). Catalysed by transketolase: ABH19_03900, ABH19_04915.
(2) D-Erythrose 4-phosphate + D-Fructose 6-phosphate <=> Sedoheptulose 7-phosphate + D-Glyceraldehyde 3-phosphate. Sedoheptulose 7-phosphate + D-Glyceraldehyde 3-phosphate <=> D-Erythrose 4-phosphate + D-Fructose 6-phosphate (R08575, EC 2.2.1.2). Catalysed by transaldolase / glucose-6-phosphate isomerase: ABH19_03895, ABH19_04920.
(3) Sedoheptulose 7-phosphate + D-Glyceraldehyde 3-phosphate <=> D-Ribose 5-phosphate + D-Xylulose 5-phosphate (R01641, EC 2.2.1.1). Catalysed by transketolase: ABH19_03900, ABH19_04915.
(4) D-Xylulose 5-phosphate <=> D-Ribulose 5-phosphate. D-Ribulose 5-phosphate <=> D-Xylulose 5-phosphate (R01529, EC 5.1.3.1). Catalysed by ribulose-phosphate 3-epimerase: ABH19_12925.
(5) D-Ribulose 5-phosphate <=> D-Ribose 5-phosphate. D-Ribose 5-phosphate <=> D-Ribulose 5-phosphate (R01056, EC 5.3.1.6). Catalysed by ribose 5-phosphate isomerase B: ABH19_12750.

Reaction sequence 2:
(1) Glycine + Lipoylprotein <=> [Protein]-S8-aminomethyldihydrolipoyllysine + CO2 (R03425, EC 1.4.4.2). Catalysed by glycine cleavage system P protein (glycine dehydrogenase) subunit 1: ABH19_01085; glycine cleavage system P protein (glycine dehydrogenase) subunit 2: ABH19_01090.
(2) [Protein]-S8-aminomethyldihydrolipoyllysine + Tetrahydrofolate <=> Dihydrolipoylprotein + 5,10-Methylenetetrahydrofolate + Ammonia (R04125, EC 2.1.2.10). Catalysed by glycine cleavage system T protein (aminomethyltransferase): ABH19_01075.
(3) Dihydrolipoylprotein => Lipoylprotein. Dihydrolipoylprotein + NAD+ <=> Lipoylprotein + NADH + H+ (R03815, EC 1.8.1.4). Catalysed by dihydrolipoyl dehydrogenase: ABH19_00805, ABH19_06860.
(4) From the substrate of step 2: Glycine + Tetrahydrofolate => Ammonia + 5,10-Methylenetetrahydrofolate. Glycine + Tetrahydrofolate + NAD+ <=> 5,10-Methylenetetrahydrofolate + Ammonia + CO2 + NADH + H+ (R01221, EC 1.4.1.27). Catalysed by glycine cleavage system P protein (glycine dehydrogenase) subunit 1: ABH19_01085; glycine cleavage system P protein (glycine dehydrogenase) subunit 2: ABH19_01090; dihydrolipoyl dehydrogenase: ABH19_00805, ABH19_06860; glycine cleavage system T protein (aminomethyltransferase): ABH19_01075; glycine cleavage system H protein: ABH19_01080.

Reaction sequence 3:
(1) L-Serine => O-Acetyl-L-serine. L-Serine + Acetyl-CoA <=> O-Acetyl-L-serine + CoA (R00586, EC 2.3.1.30). Catalysed by serine O-acetyltransferase: ABH19_07195.
(2) O-Acetyl-L-serine + Hydrogen sulfide => L-Cysteine. O-Acetyl-L-serine + Hydrogen sulfide <=> L-Cysteine + Acetate (R00897, EC 2.5.1.47). Catalysed by cysteine synthase: ABH19_09235.

Reaction sequence 4:
(1) Phosphoenolpyruvate + CO2 => Oxaloacetate. Orthophosphate + Oxaloacetate <=> H2O + Phosphoenolpyruvate + CO2 (R00345, EC 4.1.1.31). Catalysed by phosphoenolpyruvate carboxylase: ABH19_13370.
(2) Oxaloacetate <=> (S)-Malate. (S)-Malate + NAD+ <=> Oxaloacetate + NADH + H+ (R00342, EC 1.1.1.37). Catalysed by malate dehydrogenase: ABH19_07990.

Reaction sequence 5 (genes listed for only part of it):
(1) CO2 + D-Ribulose 1,5-bisphosphate => 3-Phospho-D-glycerate. D-Ribulose 1,5-bisphosphate + CO2 + H2O <=> 2 3-Phospho-D-glycerate (R00024, EC 4.1.1.39). Catalysed by ribulose-bisphosphate carboxylase large chain: ABH19_13575.
(2) 3-Phospho-D-glycerate <=> 3-Phospho-D-glyceroyl phosphate. ATP + 3-Phospho-D-glycerate <=> ADP + 3-Phospho-D-glyceroyl phosphate (R01512, EC 2.7.2.3). Catalysed by phosphoglycerate kinase: pgk (ABH19_00335).
(3) 3-Phospho-D-glyceroyl phosphate <=> D-Glyceraldehyde 3-phosphate. D-Glyceraldehyde 3-phosphate + Orthophosphate + NAD+ <=> 3-Phospho-D-glyceroyl phosphate + NADH + H+ (R01061, EC 1.2.1.12). Catalysed by glyceraldehyde 3-phosphate dehydrogenase (phosphorylating): ABH19_00330.
(4) D-Glyceraldehyde 3-phosphate <=> Glycerone phosphate (R01015, EC 5.3.1.1). Catalysed by triosephosphate isomerase (TIM): ABH19_00340.
(5) D-Glyceraldehyde 3-phosphate + Glycerone phosphate <=> D-Fructose 1,6-bisphosphate. D-Fructose 1,6-bisphosphate <=> Glycerone phosphate + D-Glyceraldehyde 3-phosphate (R01068, EC 4.1.2.13). Catalysed by fructose-bisphosphate aldolase, class II: ABH19_13040; fructose-bisphosphate aldolase / 6-deoxy-5-ketofructose 1-phosphate synthase: ABH19_06865.
(6) D-Fructose 1,6-bisphosphate => D-Fructose 6-phosphate. D-Fructose 1,6-bisphosphate + H2O <=> D-Fructose 6-phosphate + Orthophosphate (R00762, EC 3.1.3.11). Catalysed by fructose-1,6-bisphosphatase I: ABH19_12285.
(7) D-Fructose 6-phosphate + D-Glyceraldehyde 3-phosphate <=> D-Erythrose 4-phosphate + D-Xylulose 5-phosphate. Reaction R01067 (ABH19_03900, ABH19_04915), as in step 1 of reaction sequence 1.
(8) D-Erythrose 4-phosphate + Glycerone phosphate => Sedoheptulose 1,7-bisphosphate. Sedoheptulose 1,7-bisphosphate <=> Glycerone phosphate + D-Erythrose 4-phosphate (R01829, EC 4.1.2.13). Catalysed by fructose-bisphosphate aldolase, class II: ABH19_13040.
(9) From the product of step 7: D-Erythrose 4-phosphate + D-Fructose 6-phosphate <=> Sedoheptulose 7-phosphate + D-Glyceraldehyde 3-phosphate. Reaction R08575 (ABH19_03895, ABH19_04920), as in step 2 of reaction sequence 1.
(10) From the product of step 8: Sedoheptulose 1,7-bisphosphate => Sedoheptulose 7-phosphate. Reaction R01845. No gene is listed for this step.
(11) Sedoheptulose 7-phosphate + D-Glyceraldehyde 3-phosphate <=> D-Ribose 5-phosphate + D-Xylulose 5-phosphate. Reaction R01641 (ABH19_03900, ABH19_04915), as in step 3 of reaction sequence 1.
(12) D-Ribose 5-phosphate <=> D-Ribulose 5-phosphate. Reaction R01056 (ABH19_12750), as in step 5 of reaction sequence 1.
(13) From the product of step 11: D-Xylulose 5-phosphate <=> D-Ribulose 5-phosphate. Reaction R01529 (ABH19_12925), as in step 4 of reaction sequence 1.
(14) D-Ribulose 5-phosphate => D-Ribulose 1,5-bisphosphate. Reaction R01523. No gene is listed for this step.

Reaction sequence 6 (genes listed for only part of it):
(1) beta-D-Glucose 6-phosphate => D-Glucono-1,5-lactone 6-phosphate. beta-D-Glucose 6-phosphate + NADP+ <=> D-Glucono-1,5-lactone 6-phosphate + NADPH + H+ (R02736, EC 1.1.1.363, 1.1.1.49). Catalysed by glucose-6-phosphate 1-dehydrogenase: ABH19_03885, ABH19_04925, ABH19_11405. Alternatively: beta-D-Glucose 6-phosphate + NAD+ <=> D-Glucono-1,5-lactone 6-phosphate + NADH + H+ (R10907, EC 1.1.1.363). Catalysed by glucose-6-phosphate 1-dehydrogenase: ABH19_03885, ABH19_04925, ABH19_11405.
(2) D-Glucono-1,5-lactone 6-phosphate => 6-Phospho-D-gluconate. Reaction R02035. No gene is listed for this step.
(3) 6-Phospho-D-gluconate => D-Ribulose 5-phosphate. 6-Phospho-D-gluconate + NADP+ <=> D-Ribulose 5-phosphate + CO2 + NADPH + H+ (R01528, EC 1.1.1.44). Catalysed by 6-phosphogluconate dehydrogenase: ABH19_11410. Alternatively: 6-Phospho-D-gluconate + NAD+ <=> D-Ribulose 5-phosphate + CO2 + NADH + H+ (R10221, EC 1.1.1.343). Catalysed by 6-phosphogluconate dehydrogenase: ABH19_11410.
(4) D-Ribulose 5-phosphate <=> D-Xylulose 5-phosphate. Reaction R01529 (ABH19_12925), as in step 4 of reaction sequence 1.
(5) From the product of step 3: D-Ribulose 5-phosphate <=> D-Ribose 5-phosphate. Reaction R01056 (ABH19_12750), as in step 5 of reaction sequence 1.
(6) D-Ribose 5-phosphate + D-Xylulose 5-phosphate <=> Sedoheptulose 7-phosphate + D-Glyceraldehyde 3-phosphate. Reaction R01641 (ABH19_03900, ABH19_04915), as in step 3 of reaction sequence 1.
(7) Sedoheptulose 7-phosphate + D-Glyceraldehyde 3-phosphate <=> D-Erythrose 4-phosphate + D-Fructose 6-phosphate. Reaction R08575 (ABH19_03895, ABH19_04920), as in step 2 of reaction sequence 1.
(8) D-Erythrose 4-phosphate + D-Xylulose 5-phosphate <=> D-Fructose 6-phosphate + D-Glyceraldehyde 3-phosphate. Reaction R01067 (ABH19_03900, ABH19_04915), as in step 1 of reaction sequence 1.
(9) D-Fructose 6-phosphate <=> alpha-D-Glucose 6-phosphate. alpha-D-Glucose 6-phosphate <=> D-Fructose 6-phosphate (R13199, EC 5.3.1.9). Catalysed by glucose-6-phosphate isomerase: pgi (ABH19_08720); transaldolase / glucose-6-phosphate isomerase: ABH19_03895, ABH19_04920.
(10) alpha-D-Glucose 6-phosphate <=> beta-D-Glucose 6-phosphate (R02739, EC 5.3.1.9). Catalysed by glucose-6-phosphate isomerase: pgi; transaldolase / glucose-6-phosphate isomerase: ABH19_03895, ABH19_04920.

Reaction sequence 7 (genes listed for only part of it):
(1) alpha-D-Glucose => alpha-D-Glucose 6-phosphate. ATP + alpha-D-Glucose <=> ADP + alpha-D-Glucose 6-phosphate (R01786, EC 2.7.1.2). Catalysed by glucokinase: ABH19_03910, ABH19_04905.
(2) alpha-D-Glucose 6-phosphate <=> D-Fructose 6-phosphate. Reaction R13199 (pgi, ABH19_03895, ABH19_04920), as in step 9 of reaction sequence 6.
(3) D-Fructose 6-phosphate => D-Fructose 1,6-bisphosphate. Reaction R00756 or R05805. No gene is listed for this step.
(4) D-Fructose 1,6-bisphosphate <=> Glycerone phosphate + D-Glyceraldehyde 3-phosphate. Reaction R01068 (ABH19_13040, ABH19_06865), as in step 5 of reaction sequence 5.
(5) Glycerone phosphate <=> D-Glyceraldehyde 3-phosphate. Reaction R01015 (ABH19_00340), as in step 4 of reaction sequence 5.
(6) D-Glyceraldehyde 3-phosphate <=> 3-Phospho-D-glyceroyl phosphate. Reaction R01061 (ABH19_00330), as in step 3 of reaction sequence 5.
(7) 3-Phospho-D-glyceroyl phosphate <=> 3-Phospho-D-glycerate. Reaction R01512 (pgk), as in step 2 of reaction sequence 5.
(8) 3-Phospho-D-glycerate <=> 2-Phospho-D-glycerate. 2-Phospho-D-glycerate <=> 3-Phospho-D-glycerate (R01518, EC 5.4.2.11, 5.4.2.12). Catalysed by 2,3-bisphosphoglycerate-dependent phosphoglycerate mutase: ABH19_12070; 2,3-bisphosphoglycerate-independent phosphoglycerate mutase: ABH19_07030.
(9) 2-Phospho-D-glycerate <=> Phosphoenolpyruvate. 2-Phospho-D-glycerate <=> Phosphoenolpyruvate + H2O (R00658, EC 4.2.1.11). Catalysed by enolase 1/2/3: eno (ABH19_11135).
(10) Phosphoenolpyruvate => Pyruvate. Reaction R00200. No gene is listed for this step.

Reaction sequence 8 (genes listed for only part of it):
(1) Glycine => L-Serine. 5,10-Methylenetetrahydrofolate + Glycine + H2O <=> Tetrahydrofolate + L-Serine (R00945, EC 2.1.2.1). Catalysed by glycine hydroxymethyltransferase: ABH19_12755.
(2) L-Serine => Hydroxypyruvate. Reaction R00588. No gene is listed for this step.
(3) Hydroxypyruvate => D-Glycerate. Reaction R01388. No gene is listed for this step.
(4) D-Glycerate => 2-Phospho-D-glycerate. D-Glycerate + ATP <=> 2-Phospho-D-glycerate + ADP (R08572, EC 2.7.1.165). Catalysed by glycerate 2-kinase: ABH19_10165.
(5) 2-Phospho-D-glycerate <=> Phosphoenolpyruvate. Reaction R00658 (eno), as in step 9 of reaction sequence 7.
(6) Phosphoenolpyruvate => Oxaloacetate. Reaction R00345 (ABH19_13370), as in step 1 of reaction sequence 4.
(7) Oxaloacetate <=> (S)-Malate. Reaction R00342 (ABH19_07990), as in step 2 of reaction sequence 4.
(8) (S)-Malate => L-Malyl-CoA. Reaction R01256. No gene is listed for this step.
(9) L-Malyl-CoA <=> Glyoxylate. Reaction R00473. No gene is listed for this step.
(10) Glyoxylate => Glycine. Reaction R00588. No gene is listed for this step.

Reaction sequence 9 (genes listed for only part of it):
(1) Oxaloacetate + Acetyl-CoA <=> Citrate. Reaction R00351. No gene is listed for this step.
(2) Citrate => Isocitrate. Citrate <=> cis-Aconitate + H2O (R01325, EC 4.2.1.3). Catalysed by aconitate hydratase A / 2-methylisocitrate dehydratase: ABH19_09500. Then: Isocitrate <=> cis-Aconitate + H2O (R01900, EC 4.2.1.3). Catalysed by aconitate hydratase A / 2-methylisocitrate dehydratase: ABH19_09500. Alternatively: Citrate <=> Isocitrate (R01324, EC 4.2.1.3). Catalysed by aconitate hydratase A / 2-methylisocitrate dehydratase: ABH19_09500.
(3) Isocitrate <=> 2-Oxoglutarate. Isocitrate + NAD+ <=> 2-Oxoglutarate + CO2 + NADH + H+ (R00709, EC 1.1.1.41). Catalysed by isocitrate dehydrogenase (NAD+): ABH19_07455.

Further reactions:
  Acetyl-CoA => Malonyl-CoA. ATP + Acetyl-CoA + HCO3- <=> ADP + Orthophosphate + Malonyl-CoA (R00742, EC 6.4.1.2). Catalysed by acetyl-CoA carboxylase, biotin carboxylase subunit: ABH19_05510; acetyl-CoA carboxylase carboxyl transferase subunit alpha: ABH19_06345; acetyl-CoA carboxylase carboxyl transferase subunit beta: ABH19_10250; acetyl-CoA carboxylase biotin carboxyl carrier protein: ABH19_05515.
  Fumarate <=> (S)-Malate. (S)-Malate <=> Fumarate + H2O (R01082, EC 4.2.1.2). Catalysed by fumarate hydratase, class II: fumC (ABH19_05725).
  Acetyl-CoA <=> Pyruvate. 2 Reduced ferredoxin + Acetyl-CoA + CO2 + 2 H+ <=> 2 Oxidized ferredoxin + Pyruvate + CoA (R01196, EC 1.2.7.1). Catalysed by pyruvate ferredoxin oxidoreductase alpha subunit: ABH19_13180, ABH19_13205; pyruvate ferredoxin oxidoreductase beta subunit: ABH19_13175, ABH19_13200; pyruvate ferredoxin oxidoreductase gamma subunit: ABH19_13170, ABH19_13195.
  Pyruvate => Phosphoenolpyruvate. ATP + Pyruvate + H2O <=> AMP + Phosphoenolpyruvate + Orthophosphate (R00199, EC 2.7.9.2). Catalysed by pyruvate, water dikinase: ABH19_11360.
  Succinate <=> Succinyl-CoA. ATP + Succinate + CoA <=> ADP + Orthophosphate + Succinyl-CoA (R00405, EC 6.2.1.5). Catalysed by succinyl-CoA synthetase alpha subunit: ABH19_09470, ABH19_09505; succinyl-CoA synthetase beta subunit: sucC (ABH19_09475).
  D-Ribulose 1,5-bisphosphate => 2-Phosphoglycolate + 3-Phospho-D-glycerate. D-Ribulose 1,5-bisphosphate + Oxygen <=> 3-Phospho-D-glycerate + 2-Phosphoglycolate (R03140, EC 4.1.1.39). Catalysed by ribulose-bisphosphate carboxylase large chain: ABH19_13575.
  Acetate <=> Acetyl phosphate. ATP + Acetate <=> ADP + Acetyl phosphate (R00315, EC 2.7.2.1). Catalysed by acetate kinase: ABH19_06920.
  Acetate => Acetyl-CoA. ATP + Acetate + CoA <=> AMP + Diphosphate + Acetyl-CoA (R00235, EC 6.2.1.1). Catalysed by acetyl-CoA synthetase: ABH19_00495.
  Formate + Tetrahydrofolate => 10-Formyltetrahydrofolate. Tetrahydrofolate + Formate + ATP <=> ADP + Orthophosphate + 10-Formyltetrahydrofolate (R00943, EC 6.3.4.3). Catalysed by formate--tetrahydrofolate ligase: ABH19_11570.
  10-Formyltetrahydrofolate => 5,10-Methenyltetrahydrofolate. 5,10-Methenyltetrahydrofolate + H2O <=> 10-Formyltetrahydrofolate + H+ (R01655, EC 3.5.4.9). Catalysed by methylenetetrahydrofolate dehydrogenase (NADP+) / methenyltetrahydrofolate cyclohydrolase: ABH19_05800.
  5,10-Methenyltetrahydrofolate => 5,10-Methylenetetrahydrofolate. 5,10-Methylenetetrahydrofolate + NADP+ <=> 5,10-Methenyltetrahydrofolate + NADPH (R01220, EC 1.5.1.5). Catalysed by methylenetetrahydrofolate dehydrogenase (NADP+) / methenyltetrahydrofolate cyclohydrolase: ABH19_05800.
  5,10-Methylenetetrahydrofolate => 5-Methyltetrahydrofolate. 5-Methyltetrahydrofolate + NAD+ <=> 5,10-Methylenetetrahydrofolate + NADH + H+ (R07168, EC 1.5.1.54). Catalysed by methylenetetrahydrofolate reductase (NADH): ABH19_05795.
  3-Phospho-D-glycerate => 3-Phosphonooxypyruvate. 3-Phospho-D-glycerate + NAD+ <=> 3-Phosphonooxypyruvate + NADH + H+ (R01513, EC 1.1.1.95). Catalysed by D-3-phosphoglycerate dehydrogenase / 2-oxoglutarate reductase: ABH19_06285.
  D-Ribose 5-phosphate <=> 5-Phospho-alpha-D-ribose 1-diphosphate. ATP + D-Ribose 5-phosphate <=> AMP + 5-Phospho-alpha-D-ribose 1-diphosphate (R01049, EC 2.7.6.1). Catalysed by ribose-phosphate pyrophosphokinase: ABH19_04985.
  (Z)-But-2-ene-1,2,3-tricarboxylate <=> (2S,3R)-3-Hydroxybutane-1,2,3-tricarboxylate. (2S,3R)-3-Hydroxybutane-1,2,3-tricarboxylate <=> (Z)-But-2-ene-1,2,3-tricarboxylate + H2O (R04425, EC 4.2.1.99). Catalysed by aconitate hydratase A / 2-methylisocitrate dehydratase: ABH19_09500.
  Pyruvate => Acetyl-CoA. Pyruvate + CoA + NAD+ <=> Acetyl-CoA + CO2 + NADH + H+ (R00209, EC 1.2.1.104). Catalysed by dihydrolipoyl dehydrogenase: ABH19_00805, ABH19_06860.
  2-Oxoglutarate => Succinyl-CoA. 2-Oxoglutarate + CoA + NAD+ <=> Succinyl-CoA + CO2 + NADH + H+ (R08549, EC 1.2.1.105). Catalysed by dihydrolipoyl dehydrogenase: ABH19_00805, ABH19_06860.
  alpha-D-Glucose 6-phosphate <=> beta-D-Fructose 6-phosphate (R02740, EC 5.3.1.9). Catalysed by glucose-6-phosphate isomerase: pgi; transaldolase / glucose-6-phosphate isomerase: ABH19_03895, ABH19_04920.

This pathway is Carbon metabolism - Leptospirillum sp. Group II.
KEGG pathway leg01200
Class: Pathway map

Modules complete in this genome:
  Cysteine biosynthesis, serine => cysteine (M00021)
  PRPP biosynthesis, ribose-5P => PRPP (M00005)
  Pentose phosphate pathway, non-oxidative phase, fructose-6P => ribose-5P (M00007)
  Glycine cleavage system (M00621)
  CAM (Crassulacean acid metabolism), dark (M00168)
